One subsystem of Path2Models BMID000000142219, a genome-scale metabolic model of Bifidobacterium thermophilum RBL67: 24 reactions and 11 genes.
The model assigns no subsystems; reactions are grouped by the KEGG pathway of their KEGG reaction, so a group may be only a fragment of its pathway. Arrows are two-way because the pipeline did not curate directions.

1. R03898, EC 4.2.1.35
   H2O + citraconate(2-) ⇌ D-erythro-3-methylmalate(2-)  (intracellular)
   Genes: D805_0264 or D805_0265

2. (2R,3S)-3-methylmalate:NAD+ oxidoreductase, EC 1.1.1.85, 1.1.1.n5
   NADH(2-) + CO(2) + 2-oxobutanoate ⇌ D-erythro-3-methylmalate(2-) + NAD(+)  (intracellular)
   Genes: D805_0426

3. 3-Isopropylmalate:NAD+ oxidoreductase, EC 1.1.1.85
   H(+) + NADH(2-) + (2S)-2-isopropyl-3-oxosuccinate(2-) ⇌ NAD(+) + (2R,3S)-3-isopropylmalate(2-)  (intracellular)
   Genes: D805_0426

4. 3-Isopropylmalate hydro-lyase, EC 4.2.1.33
   (2R,3S)-3-isopropylmalate(2-) ⇌ 2-isopropylmaleate(2-) + H2O  (intracellular)
   Genes: D805_0264 or D805_0265

5. 2-Isopropylmalate hydro-lyase, EC 4.2.1.33
   (2S)-2-isopropylmalate(2-) ⇌ 2-isopropylmaleate(2-) + H2O  (intracellular)
   Genes: D805_0264 or D805_0265

6. L-leucine:NAD+ oxidoreductase (deaminating), EC 1.4.1.9
   H(+) + NADH(2-) + NH4(+) + 4-methyl-2-oxopentanoate ⇌ L-leucine zwitterion + H2O + NAD(+)  (intracellular)
   Genes: D805_0990

7. L-Leucine:2-oxoglutarate aminotransferase, EC 2.6.1.42, 2.6.1.6, 2.6.1.67
   4-methyl-2-oxopentanoate + L-glutamate ⇌ L-leucine zwitterion + 2-oxoglutarate  (intracellular)
   Genes: D805_0990

8. L-Valine:2-oxoglutarate aminotransferase, EC 2.6.1.42, 2.6.1.6
   3-methyl-2-oxobutanoate + L-glutamate ⇌ L-valine zwitterion + 2-oxoglutarate  (intracellular)
   Genes: D805_0990 or D805_1071

9. L-Isoleucine:2-oxoglutarate aminotransferase, EC 2.6.1.42, 2.6.1.67
   2-oxoglutarate + L-isoleucine zwitterion ⇌ (S)-3-methyl-2-oxovalerate + L-glutamate  (intracellular)
   Genes: D805_0990

10. (R)-2,3-Dihydroxy-3-methylpentanoate hydro-lyase, EC 4.2.1.9
   H2O + (S)-3-methyl-2-oxovalerate ⇌ (2R,3R)-2,3-dihydroxy-3-methylpentanoate  (intracellular)
   Genes: D805_1163

11. (R)-2,3-Dihydroxy-3-methylpentanoate:NADP+ oxidoreductase (isomerizing), EC 1.1.1.86
   H(+) + (R)-3-hydroxy-3-methyl-2-oxopentanoate + NADPH ⇌ (2R,3R)-2,3-dihydroxy-3-methylpentanoate + NADP(+)  (intracellular)
   Genes: D805_0121

12. (R)-2,3-Dihydroxy-3-methylbutanoate:NADP+ oxidoreductase (isomerizing), EC 1.1.1.86
   H(+) + 3-hydroxy-3-methyl-2-oxobutanoate + NADPH ⇌ NADP(+) + 2,3-dihydroxy-3-methylbutanoate  (intracellular)
   Genes: D805_0121

13. 2,3-Dihydroxy-3-methylbutanoate hydro-lyase, EC 4.2.1.9
   2,3-dihydroxy-3-methylbutanoate ⇌ H2O + 3-methyl-2-oxobutanoate  (intracellular)
   Genes: D805_1163

14. acetyl-CoA:3-methyl-2-oxobutanoate C-acetyltransferase (thioester-hydrolysing, carboxymethyl-forming), EC 2.3.3.13, 4.1.3.12
   H2O + acetyl-CoA(4-) + 3-methyl-2-oxobutanoate ⇌ H(+) + CoA + (2S)-2-isopropylmalate(2-)  (intracellular)
   Genes: D805_1636

15. L-Valine:pyruvate aminotransferase, EC 2.6.1.66
   3-methyl-2-oxobutanoate + L-alanine zwitterion ⇌ L-valine zwitterion + pyruvate  (intracellular)
   Genes: D805_1071 or D805_0990

16. pyruvate:2-oxobutanoate acetaldehydetransferase (decarboxylating), EC 2.2.1.6, 4.1.3.18
   H(+) + 2-oxobutanoate + pyruvate ⇌ (S)-2-hydroxy-2-ethyl-3-oxobutanoate + CO(2)  (intracellular)
   Genes: D805_0307 or D805_0308

17. (S)-2-Aceto-2-hydroxybutanoate:NADP+ oxidoreductase (isomerizing), EC 1.1.1.86, 5.4.99.3
   (S)-2-hydroxy-2-ethyl-3-oxobutanoate ⇌ (R)-3-hydroxy-3-methyl-2-oxopentanoate  (intracellular)
   Genes: D805_0121

18. pyruvate:pyruvate acetaldehydetransferase (decarboxylating), EC 2.2.1.6, 4.1.3.18
   H(+) + 2 pyruvate ⇌ CO(2) + 2-acetyllactate  (intracellular)
   Genes: D805_0307 or D805_0308

19. 2-Acetolactate methylmutase, EC 1.1.1.86, 5.4.99.3
   3-hydroxy-3-methyl-2-oxobutanoate ⇌ 2-acetyllactate  (intracellular)
   Genes: D805_0121

20. R01652, EC 1.1.1.85
   H(+) + (2S)-2-isopropyl-3-oxosuccinate(2-) ⇌ CO(2) + 4-methyl-2-oxopentanoate  (intracellular)
   Genes: D805_0426

21. L-Valine:NAD+ oxidoreductase(deaminating), EC 1.4.1.23, 1.4.1.9
   H(+) + NADH(2-) + NH4(+) + 3-methyl-2-oxobutanoate ⇌ L-valine zwitterion + H2O + NAD(+)  (intracellular)
   Genes: D805_0990 or D805_1071

22. L-Isoleucine:NAD+ oxidoreductase(deaminating), EC 1.4.1.9
   H2O + L-isoleucine zwitterion + NAD(+) ⇌ H(+) + NADH(2-) + NH4(+) + (S)-3-methyl-2-oxovalerate  (intracellular)
   Genes: D805_0990

23. L-threonine ammonia-lyase (2-oxobutanoate-forming), EC 4.3.1.19
   NH4(+) + 2-oxobutanoate ⇌ L-threonine zwitterion  (intracellular)
   Genes: D805_1796

24. (R)-2-Methylmalate hydro-lyase, EC 4.2.1.35
   H2O + citraconate(2-) ⇌ D-citramalate(2-)  (intracellular)
   Genes: D805_0264 or D805_0265

Genes: D805_1796, D805_0990, D805_1071, D805_0264, D805_0265, D805_0426, D805_0121, D805_1636, D805_1163, D805_0307, D805_0308

Subsystem: Valine, leucine and isoleucine biosynthesis